Tryptophan metabolism - Novosphingobium sp. THN1
KEGG pathway not00380
Organism: Novosphingobium sp. THN1 (Prokaryotes > Bacteria > Alphaproteobacteria > Novosphingobium)
Genes are placed on KEGG's reference pathway by orthology. The organism may not use every step.
Only part of this genome's gene assignments is listed here.
Class: Metabolism > Amino acid metabolism

[Reactions]
2-Amino-3-carboxymuconate semialdehyde => 2-Aminomuconate semialdehyde. 2-Amino-3-carboxymuconate semialdehyde <=> 2-Aminomuconate semialdehyde + CO2 (R04323, EC 4.1.1.45). Catalysed by aminocarboxymuconate-semialdehyde decarboxylase: C7W88_18050.
2-Aminomuconate semialdehyde => 2-Aminomuconate. 2-Aminomuconate semialdehyde + NAD+ + H2O <=> 2-Aminomuconate + H+ + NADH (R03889, EC 1.2.1.32). Catalysed by aminomuconate-semialdehyde/2-hydroxymuconate-6-semialdehyde dehydrogenase: C7W88_16330.
3-Hydroxyanthranilate => Cinnavalininate. 2 3-Hydroxyanthranilate + 4 Oxygen <=> Cinnavalininate + 2 Superoxide + 2 Hydrogen peroxide + 2 H+ (R02670, EC 1.11.1.21, 1.11.1.6). Catalysed by catalase: C7W88_18830; catalase-peroxidase: katG (C7W88_04865).
Indole-3-acetaldehyde => Indole-3-acetate. Indole-3-acetaldehyde + NAD+ + H2O <=> Indole-3-acetate + NADH + H+ (R02678, EC 1.2.1.3). Catalysed by aldehyde dehydrogenase (NAD+): C7W88_02945, C7W88_09635, C7W88_15340, C7W88_20095.
3-Hydroxykynurenamine => 4,8-Dihydroxyquinoline. 3-Hydroxykynurenamine + Oxygen <=> 4,8-Dihydroxyquinoline + Ammonia + Hydrogen peroxide (R04907, EC 1.4.3.4). Catalysed by monoamine oxidase: C7W88_18855, C7W88_19035.
2-Oxoadipate => Glutaryl-CoA. 2-Oxoadipate + CoA + NAD+ <=> Glutaryl-CoA + CO2 + NADH + H+ (R01933, EC 1.2.1.-). Catalysed by dihydrolipoyl dehydrogenase: lpdA (C7W88_10055), lpdA (C7W88_13285); 2-oxoglutarate dehydrogenase E2 component (dihydrolipoamide succinyltransferase): C7W88_10060.
Glutaryl-CoA => Crotonoyl-CoA. Glutaryl-CoA + Electron-transferring flavoprotein <=> Crotonoyl-CoA + Reduced electron-transferring flavoprotein + CO2 (R02488, EC 1.3.8.6). Catalysed by glutaryl-CoA dehydrogenase: C7W88_17780.
Crotonoyl-CoA => (S)-3-Hydroxybutanoyl-CoA. (S)-3-Hydroxybutanoyl-CoA <=> Crotonoyl-CoA + H2O (R03026, EC 4.2.1.17). Catalysed by enoyl-CoA hydratase: C7W88_08530.
Acetoacetyl-CoA => Acetyl-CoA. 2 Acetyl-CoA <=> CoA + Acetoacetyl-CoA (R00238, EC 2.3.1.9). Catalysed by acetyl-CoA C-acetyltransferase: C7W88_00765, C7W88_08270, C7W88_08565, C7W88_08760, C7W88_14510, C7W88_14725, C7W88_15375, C7W88_16035, C7W88_20790, C7W88_20830.
5-Hydroxykynurenamine => 4,6-Dihydroxyquinoline. 5-Hydroxykynurenamine + H2O + Oxygen <=> 4,6-Dihydroxyquinoline + Ammonia + Hydrogen peroxide + H2O (R04908, EC 1.4.3.4). Catalysed by monoamine oxidase: C7W88_18855, C7W88_19035.
Serotonin => 5-Hydroxyindoleacetaldehyde. Serotonin + H2O + Oxygen <=> 5-Hydroxyindoleacetaldehyde + Ammonia + Hydrogen peroxide (R02908, EC 1.4.3.4). Catalysed by monoamine oxidase: C7W88_18855, C7W88_19035.
5-Hydroxyindoleacetaldehyde => 5-Hydroxyindoleacetate. 5-Hydroxyindoleacetaldehyde + NAD+ + H2O <=> 5-Hydroxyindoleacetate + H+ + NADH (R04903, EC 1.2.1.3). Catalysed by aldehyde dehydrogenase (NAD+): C7W88_02945, C7W88_09635, C7W88_15340, C7W88_20095.
Tryptamine => Indole-3-acetaldehyde. Tryptamine + H2O + Oxygen <=> Indole-3-acetaldehyde + Ammonia + Hydrogen peroxide (R02173, EC 1.4.3.4). Catalysed by monoamine oxidase: C7W88_18855, C7W88_19035.
